One subsystem of Lactobacillus crispatus strain VMC3 (Tjmoutinho/Lactobacillus), a genome-scale metabolic model of Lactobacillus crispatus: 6 reactions and 4 genes.
The model file names no subsystems; reactions are grouped by the subsystem or pathway that their identifiers have in BiGG, VMH, KEGG or MetaCyc, so a group may be only a fragment of its pathway.

reaction | equation | compartment | EC | gene rule | PMID
D-erythrose 4-phosphate:NAD+ oxidoreductase | H2O + NAD + D-Erythrose4-phosphate => NADH + 2 H+ + 4-Phosphoerythronate | cytosol | 1.2.1.72 | 47770_._28_._peg_._1927 | -
ATP:pyridoxal 5'-phosphotransferase | ATP + Pyridoxal <=> ADP + Pyridoxal phosphate + H+ | cytosol | 2.7.1.35 | 47770_._28_._peg_._931 or 47770_._28_._peg_._439 | -
O-Phospho-4-hydroxy-L-threonine phospho-lyase (adding water) | H2O + 4-(Phosphonooxy)-threonine => Phosphate + 4-Hydroxy-L-threonine | cytosol | 4.2.3.1 | 47770_._28_._peg_._441 | -
ATP:pyridoxine 5'-phosphotransferase | ATP + Pyridoxol <=> ADP + H+ + Pyridoxine phosphate | cytosol | 2.7.1.-, 2.7.1.35 | 47770_._28_._peg_._931 or 47770_._28_._peg_._439 | -
ATP:pyridoxal 5'-phosphotransferase | ATP + PM <=> ADP + H+ + Pyridoxamine phosphate | cytosol | 2.7.1.35 | 47770_._28_._peg_._931 or 47770_._28_._peg_._439 | -
Pyridoxal 5-phosphate synthase | L-Glutamine + Glyceraldehyde3-phosphate + D-Ribulose5-phosphate => 3 H2O + Phosphate + Pyridoxal phosphate + L-Glutamate + H+ | cytosol | - | - | -

Subsystem: Vitamin B6 metabolism